Citric Acid Cycle in an organism or community that the file does not name
Subsystem of minimal_trustworthy_baseline_v1_glucose_corrected_TH (nk17111025-hub/ATCC23270-GEM), a genome-scale metabolic model of an organism or community that the file does not name. It holds 5 reactions.
The model file names no subsystems; reactions are grouped by the subsystem or pathway that their identifiers have in BiGG, VMH, KEGG or MetaCyc, so a group may be only a fragment of its pathway.

- L-Malate <=> H2O + Fumarate in the cytoplasm. fumarase (EC 4.2.1.2), no gene assigned.
- NADP + Isocitrate <=> CO2 + 2-Oxoglutarate + NADPH in the cytoplasm. isocitrate dehydrogenase (NADP) (EC 1.1.1.42), no gene assigned.
- NAD + L-Malate <=> H+ + NADH + Oxaloacetate in the cytoplasm. malate dehydrogenase (EC 1.1.1.299, 1.1.1.37), no gene assigned.
- H2O + Acetyl-CoA + Oxaloacetate => H+ + CoA + Citrate in the cytoplasm. citrate synthase (EC 2.3.3.1, 2.3.3.16, 2.3.3.3), no gene assigned.
- ATP + CoA + Succinate <=> Orthophosphate + ADP + Succinyl-CoA in the cytoplasm. succinyl-CoA synthetase (ADP-forming) (EC 6.2.1.5), no gene assigned.